One subsystem of KB18 (AGStecher/OMM12-Resource), a genome-scale metabolic model of Acutalibacter muris: 17 reactions and 8 genes.

1. GTP:oxaloacetate carboxy-lyase (adding GTP;phosphoenolpyruvate-forming), EC 4.1.1.32
   Oxaloacetate + GTP -> CO2 + Phosphoenolpyruvate + GDP  (cytosol)
   Genes: QQR31026_1
   KEGG R00431; MetaNetX MNXR102487

2. 2-phospho-D-glycerate hydro-lyase (phosphoenolpyruvate-forming), EC 4.2.1.11
   2-Phospho-D-glycerate <-> H2O + Phosphoenolpyruvate  (cytosol)
   Genes: QQR29671_1
   KEGG R00658; MetaNetX MNXR97932

3. ITP:oxaloacetate carboxy-lyase (adding ITP; phosphoenolpyruvate-forming), EC 4.1.1.32
   Oxaloacetate + ITP -> CO2 + Phosphoenolpyruvate + IDP  (cytosol)
   Genes: QQR31026_1
   KEGG R00726; MetaNetX MNXR106653

4. D-glucose-6-phosphate aldose-ketose-isomerase, EC 5.3.1.9
   D-glucose-6-phosphate <-> D-fructose-6-phosphate  (cytosol)
   Genes: QQR29213_1
   KEGG R00771; MetaNetX MNXR106678

5. beta-D-Glucose 6-phosphate ketol-isomerase, EC 5.3.1.9
   beta-D-Glucose 6-phosphate <-> D-fructose-6-phosphate  (cytosol)
   Genes: QQR29213_1

6. D-fructose-1,6-bisphosphate D-glyceraldehyde-3-phosphate-lyase (glycerone-phosphate-forming), EC 4.1.2.13, 4.1.2.7
   D-fructose-1,6-bisphosphate <-> Glycerone-phosphate + Glyceraldehyde3-phosphate  (cytosol)
   Genes: QQR30528_1
   KEGG R01068; MetaNetX MNXR99459

7. D-glyceraldehyde-3-phosphate aldose-ketose-isomerase, EC 5.3.1.1
   Glyceraldehyde3-phosphate <-> Glycerone-phosphate  (cytosol)
   Genes: QQR29238_1
   KEGG R01015; MetaNetX MNXR104918

8. Sedoheptulose 1,7-bisphosphate D-glyceraldehyde-3-phosphate-lyase, EC 4.1.2.13, 4.1.2.7
   Sedoheptulose 1,7-bisphosphate <-> Glycerone-phosphate + D-Erythrose4-phosphate  (cytosol)
   Genes: QQR30528_1
   KEGG R01829; MetaNetX MNXR99461

9. D-Fructose 1-phosphate D-glyceraldehyde-3-phosphate-lyase, EC 4.1.2.13, 4.1.2.7
   D-fructose-1-phosphate <-> Glycerone-phosphate + D-Glyceraldehyde  (cytosol)
   Genes: QQR30528_1
   KEGG R02568; MetaNetX MNXR99460

10. beta-D-fructose-1,6-bisphosphate D-glyceraldehyde-3-phosphate-lyase (glycerone-phosphate-forming), EC 4.1.2.13, 4.1.2.7
   1,6-di-O-phosphonato-beta-D-fructofuranose <-> Glycerone-phosphate + Glyceraldehyde3-phosphate  (cytosol)
   Genes: QQR30528_1

11. D-Glyceraldehyde-3-phosphate:NAD+ oxidoreductase(phosphorylating), EC 1.2.1.12
   Phosphate + NAD + Glyceraldehyde3-phosphate <-> H+ + NADH + 1,3-Bisphospho-D-glycerate  (cytosol)
   Genes: QQR30884_1
   KEGG R01061; MetaNetX MNXR100040

12. ATP:3-phospho-D-glycerate 1-phosphotransferase, EC 2.7.2.3
   ATP + 3-Phosphoglycerate <-> ADP + 1,3-Bisphospho-D-glycerate  (cytosol)
   Genes: QQR32111_1
   KEGG R01512; MetaNetX MNXR102538

13. 2,3-bisphospho-D-glycerate 2-phosphohydrolase, EC 5.4.2.11, 3.1.3.13
   H2O + DPG -> 2 H+ + Phosphate + 3-Phosphoglycerate  (cytosol)

14. 2-Phospho-D-glycerate 2,3-phosphomutase, EC 5.4.2.12
   2-Phospho-D-glycerate <-> 3-Phosphoglycerate  (cytosol)
   Genes: QQR29236_1
   KEGG R01518; MetaNetX MNXR102547

15. alpha-D-Glucose 6-phosphate ketol-isomerase, EC 5.3.1.9
   D-glucose-6-phosphate <-> beta-D-Glucose 6-phosphate  (cytosol)
   Genes: QQR29213_1

16. 3-Phospho-D-erythronate hydro-lyase, EC 4.2.1.11
   3-Phospho-D-erythronate <-> H2O + Phosphoenol-4-deoxy-3-tetrulosonate  (cytosol)
   Genes: QQR29671_1
   KEGG R04206; MetaNetX MNXR108733

17. alpha-D-Glucose 6-phosphate ketol-isomerase, EC 5.3.1.9
   6-O-phosphonato-alpha-D-glucopyranose <-> 6-O-phosphonato-beta-D-fructofuranose  (cytosol)
   Genes: QQR29213_1

Subsystem: gluconeogenesis III